m1GEM (ssbio/Alveolar-Macrophage), a genome-scale metabolic model of Homo sapiens: subsystems with one or two reactions

- H+ + heptadecanoyl-CoA + NADPH + O2 → (10Z)-heptadecenoyl-CoA + 2 H2O + NADP+ in the cytosol. MAR02288 (EC 1.14.19.1), encoded by SCD or SCD5.
- H+ + heptadecanoyl-CoA + NADPH + O2 → 9-heptadecenoyl-CoA + 2 H2O + NADP+ in the cytosol. MAR02289 (EC 1.14.19.1), encoded by SCD or SCD5.
Subsystem: Fatty acid desaturation (odd-chain)

- 10 CoA + 10 FAD + 10 H2O + 10 NAD+ + tricosanoyl-CoA → 10 acetyl-CoA + 10 FADH2 + 10 H+ + 10 NADH + propanoyl-CoA in the peroxisome. MAR03056, no gene assigned. PMID 16756494.
Subsystem: Beta oxidation of odd-chain fatty acids (peroxisomal)

- 2 FADH2 → FAD + 2 H2O in the peroxisome. hydrogen-peroxide:hydrogen-peroxide oxidoreductase (EC 1.11.1.6), encoded by CAT or ABTB2. PMID 12054464, 1657986.
Subsystem: Glyoxylate and dicarboxylate metabolism

- 5 H+ + heme + 3 NADPH + 3 O2 → biliverdin + CO + Fe2+ + 3 H2O + 3 NADP+ in the cytosol. Heme Oxygenase 1 (EC 1.14.99.3), encoded by HMOX1 or HMOX2. PMID 16356137.
- bilirubin-monoglucuronoside + UDP-glucuronate → bilirubin-bisglucuronoside + UDP in the endoplasmic reticulum. Bilirubin Di-Glucuronide Production, encoded by DDOST. PMID 6806320, 19880533.
Subsystem: Heme degradation

- AKG + phenylalanine ⇌ glutamate + phenylpyruvate in the mitochondria. Phenylalanine Transaminase, Mitochondrial (EC 2.6.1.58), encoded by GOT2 or TAT.
- glycine + phenylacetyl-CoA ⇌ CoA + H+ + phenylacetylglycine in the mitochondria. Glycine-N-Acetyltransferase, encoded by GLYAT. PMID 18854818, 21591676.
Subsystem: Phenylalanine metabolism

- FAD + H2O → AMP + 2 H+ + FMN in the extracellular. FAD Diphosphatase, encoded by ENPP1.
Subsystem: Vitamin B2 metabolism

- 2 H+ + NADH + palmitate → H2O + hexadecanal + NAD+ in the cytosol. MAR20016 (EC 1.2.1.48), encoded by ALDH3B1 or ALDH3A2 or ALDH3B2.
Subsystem: Fatty acid metabolism

- H2O + sedoheptulose-1,7-bisphosphate → Pi + sedoheptulose-7-phosphate in the cytosol. MAR20070 (EC 3.1.3.11), encoded by FBP2 or FBP1. PMID 6998788. https://doi.org/10.1007/BF02702726
Subsystem: Pentose Phosphate Pathway

- monodehydroascorbate → dehydroascorbic acid + H+ in the cytosol. MAR03265 (EC 1.1.1.188), no gene assigned. PMID 11160563.
Subsystem: Vitamin C metabolism